2_Group2_ENRICHMENT (AuReMe/MeneVal): NAD de novo biosynthesis II (from tryptophan)
Organism: an organism or community that the file does not name
3 reactions and 3 genes.
The model file names no subsystems; reactions are grouped by the subsystem or pathway that their identifiers have in BiGG, VMH, KEGG or MetaCyc, so a group may be only a fragment of its pathway.

1. Nicotinate-nucleotide pyrophosphorylase (carboxylating)
   5-phospho-α-D-ribose 1-diphosphate + quinolinate + 2 H+ => β-nicotinate D-ribonucleotide + diphosphate + CO2  (cytosol)
   Genes: c0128

2. Nicotinate-nucleotide adenylyltransferase
   β-nicotinate D-ribonucleotide + ATP + H+ => nicotinate adenine dinucleotide + diphosphate  (cytosol)
   Genes: c0730

3. NH(3)-dependent NAD(+) synthetase
   H2O + ATP + L-glutamine + nicotinate adenine dinucleotide => NAD+ + diphosphate + L-glutamate + H+ + AMP  (cytosol)
   Genes: c2139